One subsystem of metaCycRxns (SysBioChalmers/RAVEN), a genome-scale metabolic model of an organism or community that the file does not name: 3 reactions.

- L-Arginine + O2 → 4-Guanidinobutanamide + CO2 + H2O. L-Arginine:oxygen 2-oxidoreductase (decarboxylating) (EC 1.13.12.1), no gene assigned.
- 4-Guanidinobutanamide + H2O → NH3 + 4-Guanidinobutanoate. 4-Guanidinobutanamide amidohydrolase (EC 3.5.1.4), no gene assigned.
- 4-Guanidinobutanoate + H2O → GABA + Urea. 4-Guanidinobutanoate amidinohydrolase (EC 3.5.3.7), no gene assigned.

Subsystem: L-arginine degradation X (arginine monooxygenase pathway)